One subsystem of 1341656.4 (emmamglass/PATHGENN), a genome-scale metabolic model of Francisella tularensis subsp. tularensis str. SCHU S4 substr. NR-28534: 6 reactions and 7 genes.
The model file names no subsystems; reactions are grouped by the subsystem or pathway that their identifiers have in BiGG, VMH, KEGG or MetaCyc, so a group may be only a fragment of its pathway.
Gene identifiers with a prefix, such as ftu:FTT_0791, appear to be sequence matches in KEGG and can belong to other species.

1. 4-epimerase, EC 5.1.3.2
   UDP-glucose <-> UDP-galactose  (cytosol)
   Genes: ftu:FTT_0791 or ftu:FTT_1462c or nmr:Nmar_0168

2. UDPglucose:alpha-D-galactose-1-phosphate uridylyltransferase, EC 2.7.7.12
   UDP-glucose + D-Galactose 1-phosphate <-> UDP-galactose + Glucose-1-phosphate  (cytosol)
   Genes: ftu:FTT_1475

3. ATP:D-galactose 1-phosphotransferase, EC 2.7.1.6
   Galactose + ATP <-> D-Galactose 1-phosphate + ADP + H+  (cytosol)
   Genes: ftq:RO31_1733

4. Stachyose Fructohydrolase, EC 3.2.1.26
   Stachyose + H2O <-> Manninotriose + D-Fructose  (cytosol)
   Genes: ftq:RO31_1938 or ftw:FTW_1977

5. Sucrose Alpha-Glucohydrolase, EC 3.2.1.10, 3.2.1.20, 3.2.1.26
   H2O + Sucrose <-> D-Fructose + ALPHA-D-GLUCOSE  (cytosol)
   Genes: ftq:RO31_1938 or ftw:FTW_1977

6. Raffinose Fructohydrolase, EC 3.2.1.26
   Melitose + H2O <-> Melibiose + D-Fructose  (cytosol)
   Genes: ftq:RO31_1938 or ftw:FTW_1977

Subsystem: Galactose metabolism